One subsystem of all_models_refined (auz107/DS_Lab), a genome-scale metabolic model of Mus musculus: 21 reactions and 25 genes.

1. Alpha-amylase, extracellular (strch1 -> strch2)
   8 H2O + Starch, structure 1 (1,6-{7[1,4-Glc], 4[1,4-Glc]}) -> 8 D-Glucose + Starch, structure 2 (1,6-{2[1,4-Glc], [1,4-Glc]})  (extracellular space)
   Genes: (Slc3a2) or (280) or (Amy2a4) or (Amy2a4) or (Amy2a4) or (Slc3a1 and Slc7a9) or (Amy2a4) or (Amy1)

2. Oligo-1,6-glucosidase (strch2 ->strch3), extracellular
   H2O + Starch, structure 2 (1,6-{2[1,4-Glc], [1,4-Glc]}) -> D-Glucose + Maltose C12H22O11  (extracellular space)
   Genes: Sis

3. Alpha-glucosidase, extracellular, EC 3.2.1.20
   H2O + Maltose C12H22O11 -> 2 D-Glucose  (extracellular space)
   Genes: Mgam

4. Alpha-amylase, extracellular (glygn2 -> glygn4)
   Glycogen, structure 2 (glycogenin-1,6-{7[1,4-Glc], 4[1,4-Glc]}) + 8 H2O -> 8 D-Glucose + Glycogen, structure 4 (glycogenin-1,6-{2[1,4-Glc], [1,4-Glc]})  (extracellular space)
   Genes: (Slc3a2) or (280) or (Amy2a4) or (Amy2a4) or (Amy2a4) or (Slc3a1 and Slc7a9) or (Amy2a4) or (Amy1)

5. Oligo-1,6-glucosidase (glygn4 -> glygn5), extracellular
   Glycogen, structure 4 (glycogenin-1,6-{2[1,4-Glc], [1,4-Glc]}) + H2O -> D-Glucose + Glycogen, structure 5 (glycogenin-2[1,4-Glc])  (extracellular space)
   Genes: Sis

6. Glucoamylase, extracellular (glygn5 -> malt)
   Glycogen, structure 5 (glycogenin-2[1,4-Glc]) + H2O -> Tyr__ggn + Maltose C12H22O11  (extracellular space)
   Genes: Mgam

7. Maltodextrin glucosidase (maltotriose), EC 3.2.1.20
   H2O + Maltotriose C18H32O16 -> D-Glucose + Maltose C12H22O11  (cytosol)
   Genes: Ganc

8. Alpha glucosidase, EC 3.2.1.20
   H2O + Maltose C12H22O11 -> 2 D-Glucose  (cytosol)
   Genes: Ganc

9. Maltodextrin glucosidase (maltotriose), extracellular, EC 3.2.1.20
   H2O + Maltotriose C18H32O16 -> D-Glucose + Maltose C12H22O11  (extracellular space)
   Genes: Mgam

10. Maltodextrin glucosidase (maltotriose), lysosome, EC 3.2.1.20
   H2O + Maltotriose C18H32O16 -> D-Glucose + Maltose C12H22O11  (lysosome)
   Genes: Gaa

11. Alpha-glucosidase, lysosomal, EC 3.2.1.20
   H2O + Maltose C12H22O11 -> 2 D-Glucose  (lysosome)
   Genes: Gaa

12. Alpha,alpha-trehalase, EC 3.2.1.28
   H2O + Trehalose -> 2 D-Glucose  (cytosol)
   Genes: Pgghg

13. Alpha,alpha-trehalase, EC 3.2.1.28
   H2O + Trehalose -> 2 D-Glucose  (extracellular space)
   Genes: Treh

14. UDPglucose 6-dehydrogenase, EC 1.1.1.22
   H2O + 2 NAD+ + UDPglucose -> 3 H+ + 2 NADH + UDP-D-glucuronate  (cytosol)
   Genes: Ugdh

15. UDP-glucose glucophosphohydrolase, EC 3.6.1.45, 3.6.1.8, 3.6.1.9
   H2O + UDPglucose -> D-Glucose 1-phosphate + 2 H+ + UMP C9H11N2O9P  (cytosol)
   Genes: (Enpp1) or (Enpp3) or (Enpp2)

16. Glycogenin self-glucosylation
   Tyr__ggn + 8 UDPglucose -> Primed glycogenin (glycogenin-8[1,4-Glc]) + 8 H+ + 8 UDP C9H11N2O12P2  (cytosol)
   Genes: (8908) and (Gys2) or (Gys2) and (Gyg1) or (Gys1) and (Gyg1) or (8908) and (Gys1)

17. Glycogen synthase (ggn -> glygn1)
   Primed glycogenin (glycogenin-8[1,4-Glc]) + 3 UDPglucose -> Glycogen, structure 1 (glycogenin-11[1,4-Glc]) + 3 H+ + 3 UDP C9H11N2O12P2  (cytosol)
   Genes: (8908) and (Gys1) or (Gys2) and (Gyg1) or (Gys1) and (Gyg1) or (8908) and (Gys2)

18. 1,4-alpha-glucan branching enzyme (glygn1 -> glygn2)
   Glycogen, structure 1 (glycogenin-11[1,4-Glc]) -> Glycogen, structure 2 (glycogenin-1,6-{7[1,4-Glc], 4[1,4-Glc]})  (cytosol)
   Genes: Gbe1

19. Glycogen phosphorylase (glygn2 -> dxtrn)
   Glycogen, structure 2 (glycogenin-1,6-{7[1,4-Glc], 4[1,4-Glc]}) + 3 Phosphate -> Phosphorylase-limit dextrin (glycogenin-1,6{4[1,4-Glc], 4[1,4-Glc]}) + 3 D-Glucose 1-phosphate  (cytosol)
   Genes: (Pygb) or (Pygm) or (Pygl)

20. Glycogen debranching enzyme
   Phosphorylase-limit dextrin (glycogenin-1,6{4[1,4-Glc], 4[1,4-Glc]}) + H2O -> D-Glucose + Glycogen, structure 3 (glycogenin-7[1,4-Glc])  (cytosol)
   Genes: (Agl) or (Agl) or (Agl) or (Agl) or (Agl) or (Agl)

21. Glycogen phosphorylase (amyls -> glc-D)
   Glycogen, structure 3 (glycogenin-7[1,4-Glc]) + 7 H2O -> Tyr__ggn + 7 D-Glucose  (cytosol)
   Genes: (Pygb) or (Pygl) or (Pygm)

Genes: Slc3a2, 280, Amy2a4, Slc3a1, Slc7a9, Amy1, Mgam, 8908, Gys2, Gyg1, Gys1, Gbe1, Agl, Pygb, Pygm, Pygl, Ganc, Gaa, Sis, Pgghg, Treh, Ugdh, Enpp1, Enpp3, Enpp2

Subsystem: Starch and Sucrose Metabolism